Model Exported from COBRA Toolbox (emilpaulitz/PCM): MetaCyc:L-arginine biosynthesis II (acetyl cycle)
Organism: Arabidopsis thaliana
10 reactions and 21 genes.

- N-(L-Arginino)succinate <=> L-Arginine + 2 H+, proton + Fumarate in the chloroplast. 2-(Nomega-L-arginino)succinate arginine-lyase (fumarate-forming) (EC 4.3.2.1), encoded by LOC4332596. Rhea 24020, 24021; KEGG R01086; MetaNetX MNXR138059.
- Glutamate + H+, proton + N-Acetylornithine => L-Ornithine + N-Acetyl-L-glutamate in the chloroplast. N2-Acetyl-L-ornithine:L-glutamate N-acetyltransferase (EC 2.3.1.35), encoded by LOC4332434. Rhea 15349, 15350; KEGG R02282; MetaNetX MNXR102221.
- L-Ornithine + Carbamoyl phosphate <=> Orthophosphate + L-Citrulline in the chloroplast. Carbamoyl-phosphate:L-ornithine carbamoyltransferase (EC 2.1.3.3), encoded by LOC9269231. Rhea 19513, 19514; KEGG R01398; MetaNetX MNXR102137.
- Adenosine 5-triphosphate + Aspartate + L-Citrulline => Diphosphate, Pyrophosphate + Adenosine 5-monophosphate + N-(L-Arginino)succinate in the chloroplast. L-Citrulline:L-aspartate ligase (AMP-forming) (EC 6.3.4.5), encoded by LOC4351847 or lcl_NC_029267.1_prot_XP_015620624.1_906. Rhea 10932, 10933; KEGG R01954; MetaNetX MNXR138060.
- Adenosine 5-triphosphate + H+, proton + N-Acetyl-L-glutamate <=> Adenosine 5-diphosphate + N-Acetyl-L-glutamate 5-phosphate in the chloroplast. ATP:N-acetyl-L-glutamate 5-phosphotransferase (EC 2.7.2.8), encoded by LOC4330205 or LOC4336590. Rhea 14629, 14630; KEGG R02649; MetaNetX MNXR95256.
- NADP+ + Orthophosphate + H+, proton + N-Acetyl-L-glutamate 5-semialdehyde <=> NADPH + N-Acetyl-L-glutamate 5-phosphate in the chloroplast. N-acetyl-L-glutamate-5-semialdehyde:NADP+ 5-oxidoreductase (phosphrylating) (EC 1.2.1.38), encoded by LOC4333458 or LOC4348992. Rhea 21588, 21589; KEGG R03443; MetaNetX MNXR95530.
- [FA0705] CoA 2:0 [Acetyl coenzyme A] + Glutamate + H+, proton <=> CoA + N-Acetyl-L-glutamate in the chloroplast. acetyl-CoA:L-glutamate N-acetyltransferase (EC 2.3.1.1), encoded by AT2G37500 or NAGS2 or NAGS1. Rhea 24292, 24293; KEGG R00259; MetaNetX MNXR190531.
- alpha-Ketoglutarate, 2-Oxoglutarate + H+, proton + N-Acetylornithine <=> Glutamate + N-Acetyl-L-glutamate 5-semialdehyde in the chloroplast. N2-Acetyl-L-ornithine:2-oxoglutarate aminotransferase (EC 2.6.1.11), encoded by LOC4337697 or LOC4343164. Rhea 18049, 18050; KEGG R02283; MetaNetX MNXR95388.
- Adenosine 5-triphosphate + Ammonia + Glutamate => Adenosine 5-diphosphate + Orthophosphate + Glutamine + H+, proton in the chloroplast. Gln synthetase (EC 6.3.1.2), encoded by LOC4337272 or lcl_NC_029257.1_prot_XP_015626102.1_3937 or lcl_NC_029258.1_prot_XP_015628694.1_3896 or lcl_NC_029258.1_prot_XP_015631679.1_1318 or lcl_NC_029259.1_prot_XP_015635322.1_3357. Rhea 16169, 16170; KEGG R00253; MetaNetX MNXR100024.
- H2O, water + 2 Adenosine 5-triphosphate + Glutamine + Bicarbonate => 2 Adenosine 5-diphosphate + Orthophosphate + Glutamate + 2 H+, proton + Carbamoyl phosphate in the chloroplast. CBP synthase (EC 6.3.5.5), encoded by lcl_NC_029256.1_prot_XP_015617454.1_2598 and CARA. Rhea 18633, 18634; KEGG R00575; MetaNetX MNXR96485.

Genes: LOC4332596, LOC9269231, LOC4351847, lcl_NC_029267.1_prot_XP_015620624.1_906, LOC4332434, LOC4337697, LOC4343164, LOC4330205, LOC4336590, LOC4333458, LOC4348992, lcl_NC_029256.1_prot_XP_015617454.1_2598, CARA, LOC4337272, lcl_NC_029257.1_prot_XP_015626102.1_3937, lcl_NC_029258.1_prot_XP_015628694.1_3896, lcl_NC_029258.1_prot_XP_015631679.1_1318, lcl_NC_029259.1_prot_XP_015635322.1_3357, AT2G37500, NAGS2, NAGS1